Pyruvate metabolism - Streptococcus thermophilus CNRZ1066
KEGG pathway stc00620
Organism: Streptococcus thermophilus CNRZ1066 (Prokaryotes > Bacteria > Bacilli > Streptococcus)
Genes are placed on KEGG's reference pathway by orthology. The organism may not use every step.
Class: Metabolism > Carbohydrate metabolism

Pyruvate oxidation, pyruvate => acetyl-CoA (module M00307, complete in this genome):
Step 1: Pyruvate + Thiamin diphosphate => 2-(alpha-Hydroxyethyl)thiamine diphosphate. Pyruvate + Thiamin diphosphate <=> 2-(alpha-Hydroxyethyl)thiamine diphosphate + CO2 (R00014, EC 1.2.4.1). Catalysed by pyruvate dehydrogenase E1 component subunit alpha: acoA (str1051); pyruvate dehydrogenase E1 component subunit beta: acoB (str1050).
Step 2: 2-(alpha-Hydroxyethyl)thiamine diphosphate + Enzyme N6-(lipoyl)lysine <=> [Dihydrolipoyllysine-residue acetyltransferase] S-acetyldihydrolipoyllysine + Thiamin diphosphate (R03270, EC 1.2.4.1). Catalysed by pyruvate dehydrogenase E1 component subunit alpha: acoA; pyruvate dehydrogenase E1 component subunit beta: acoB.
Step 3: [Dihydrolipoyllysine-residue acetyltransferase] S-acetyldihydrolipoyllysine <=> Acetyl-CoA + Enzyme N6-(dihydrolipoyl)lysine. Acetyl-CoA + Enzyme N6-(dihydrolipoyl)lysine <=> CoA + [Dihydrolipoyllysine-residue acetyltransferase] S-acetyldihydrolipoyllysine (R02569, EC 2.3.1.12). Catalysed by pyruvate dehydrogenase E2 component (dihydrolipoyllysine-residue acetyltransferase): acoC (str1049).
* Alternative to steps 1-3: Pyruvate => Acetyl-CoA. Pyruvate + CoA + NAD+ <=> Acetyl-CoA + CO2 + NADH + H+ (R00209, EC 1.2.1.104). Catalysed by pyruvate dehydrogenase E1 component subunit alpha: acoA; pyruvate dehydrogenase E1 component subunit beta: acoB; dihydrolipoyl dehydrogenase: acoL (str1048); pyruvate dehydrogenase E2 component (dihydrolipoyllysine-residue acetyltransferase): acoC.
Step 4: Enzyme N6-(dihydrolipoyl)lysine <=> Enzyme N6-(lipoyl)lysine. Enzyme N6-(dihydrolipoyl)lysine + NAD+ <=> Enzyme N6-(lipoyl)lysine + NADH + H+ (R07618, EC 1.8.1.4). Catalysed by dihydrolipoyl dehydrogenase: acoL.

Phosphate acetyltransferase-acetate kinase pathway, acetyl-CoA => acetate (module M00579, complete in this genome):
Step 1: Acetyl-CoA <=> Acetyl phosphate. Acetyl-CoA + Orthophosphate <=> CoA + Acetyl phosphate (R00230, EC 2.3.1.8). Catalysed by phosphate acetyltransferase: pta (str1455).
Step 2: Acetyl phosphate <=> Acetate. ATP + Acetate <=> ADP + Acetyl phosphate (R00315, EC 2.7.2.1). Catalysed by acetate kinase: ackA (str1857).

Further reactions:
* Phosphoenolpyruvate => Oxaloacetate. Orthophosphate + Oxaloacetate <=> H2O + Phosphoenolpyruvate + CO2 (R00345, EC 4.1.1.31). Catalysed by phosphoenolpyruvate carboxylase: ppc (str0718).
* Phosphoenolpyruvate => Pyruvate. ATP + Pyruvate <=> ADP + Phosphoenolpyruvate (R00200, EC 2.7.1.40). Catalysed by pyruvate kinase: pyk (str1196).
* Acetyl phosphate => Acetate. Acetyl phosphate + H2O <=> Acetate + Orthophosphate (R00317, EC 3.6.1.7). Catalysed by acylphosphatase: acyP (str0246).
* Acetyl-CoA + Formate <=> Pyruvate. Acetyl-CoA + Formate <=> CoA + Pyruvate (R00212, EC 2.3.1.54). Catalysed by formate C-acetyltransferase: pfl (str1657).
* Acetyl-CoA => Malonyl-CoA. ATP + Acetyl-CoA + HCO3- <=> ADP + Orthophosphate + Malonyl-CoA (R00742, EC 6.4.1.2). Catalysed by acetyl-CoA carboxylase, biotin carboxylase subunit: accC (str0391); acetyl-CoA carboxylase carboxyl transferase subunit alpha: accA (str0393); acetyl-CoA carboxylase carboxyl transferase subunit beta: accD (str0392); acetyl-CoA carboxylase biotin carboxyl carrier protein: accB (str0389).
* Acetyl-CoA => alpha-Isopropylmalate. alpha-Isopropylmalate + CoA <=> Acetyl-CoA + 3-Methyl-2-oxobutanoic acid + H2O (R01213, EC 2.3.3.13). Catalysed by 2-isopropylmalate synthase: leuA (str1203).
* Phosphoenolpyruvate => Pyruvate. Nucleoside triphosphate + Pyruvate <=> NDP + Phosphoenolpyruvate (R02320, EC 2.7.1.40). Catalysed by pyruvate kinase: pyk.
* (S)-Lactate <=> Pyruvate. (S)-Lactate + NAD+ <=> Pyruvate + NADH + H+ (R00703, EC 1.1.1.27). Catalysed by L-lactate dehydrogenase: hdhL (str0644), ldh (str1280).
* Acetaldehyde <=> Acetyl-CoA. Acetaldehyde + CoA + NAD+ <=> Acetyl-CoA + NADH + H+ (R00228, EC 1.2.1.10). Catalysed by acetaldehyde dehydrogenase / alcohol dehydrogenase: str1884, str1881, str1882.
* Ethanol <=> Acetaldehyde. Ethanol + NAD+ <=> Acetaldehyde + NADH + H+ (R00754, EC 1.1.1.1). Catalysed by alcohol dehydrogenase: str0882; acetaldehyde dehydrogenase / alcohol dehydrogenase: str1884, str1881, str1882.
* (R)-S-Lactoylglutathione => (R)-Lactate. (R)-S-Lactoylglutathione + H2O <=> Glutathione + (R)-Lactate (R01736, EC 3.1.2.6). Catalysed by hydroxyacylglutathione hydrolase: str0812.
* (R)-S-Lactoylglutathione <=> Methylglyoxal. (R)-S-Lactoylglutathione <=> Glutathione + Methylglyoxal (R02530, EC 4.4.1.5). Catalysed by lactoylglutathione lyase: gloA (str1532).

Modules complete in this genome:
* Phosphate acetyltransferase-acetate kinase pathway, acetyl-CoA => acetate (M00579)
* Pyruvate oxidation, pyruvate => acetyl-CoA (M00307)
